Pathway: Biosynthesis of secondary metabolites - Roseimaritima multifibrata (part 3 of 3)
KEGG pathway rml01110
Organism: Roseimaritima multifibrata (Prokaryotes > Bacteria > Planctomycetota > Roseimaritima)
Genes are placed on KEGG's reference pathway by orthology. The organism may not use every step.

Further reactions:
  CDP-diacylglycerol <=> Phosphatidylcholine. CDP-diacylglycerol + Choline <=> CMP + Phosphatidylcholine (R05794, EC 2.7.8.24). Catalysed by phosphatidylcholine synthase: pcs (FF011L_37910).
  Phosphatidylcholine <=> 1,2-Diacyl-sn-glycerol. Phosphatidylcholine + H2O <=> 1,2-Diacyl-sn-glycerol + Choline phosphate (R01312, EC 3.1.4.3). Catalysed by phospholipase C: plcN (FF011L_26960).
  Phosphatidylethanolamine <=> 1,2-Diacyl-sn-glycerol. Phosphatidylethanolamine + H2O <=> 1,2-Diacyl-sn-glycerol + Ethanolamine phosphate (R02052, EC 3.1.4.3). Catalysed by phospholipase C: plcN.
  Phosphatidylethanolamine <=> Phosphatidyl-N-methylethanolamine. S-Adenosyl-L-methionine + Phosphatidylethanolamine <=> S-Adenosyl-L-homocysteine + Phosphatidyl-N-methylethanolamine (R02056, EC 2.1.1.17). Catalysed by phosphatidylethanolamine/phosphatidyl-N-methylethanolamine N-methyltransferase: ycgJ (FF011L_23600).
  Phosphatidyl-N-methylethanolamine <=> Phosphatidyl-N-dimethylethanolamine. S-Adenosyl-L-methionine + Phosphatidyl-N-methylethanolamine <=> S-Adenosyl-L-homocysteine + Phosphatidyl-N-dimethylethanolamine (R03424, EC 2.1.1.71). Catalysed by phosphatidylethanolamine/phosphatidyl-N-methylethanolamine N-methyltransferase: ycgJ.
  Phosphatidyl-N-dimethylethanolamine <=> Phosphatidylcholine. S-Adenosyl-L-methionine + Phosphatidyl-N-dimethylethanolamine <=> S-Adenosyl-L-homocysteine + Phosphatidylcholine (R01320, EC 2.1.1.71). Catalysed by phosphatidylethanolamine/phosphatidyl-N-methylethanolamine N-methyltransferase: ycgJ.
  ADP <=> ATP. ATP + NDP <=> ADP + Nucleoside triphosphate (R00331, EC 2.7.4.6). Catalysed by nucleoside-diphosphate kinase: ndk (FF011L_24330).
  L-Glutamate 5-semialdehyde <=> L-Glutamyl 5-phosphate. L-Glutamate 5-semialdehyde + Orthophosphate + NADP+ <=> L-Glutamyl 5-phosphate + NADPH + H+ (R03313, EC 1.2.1.41). Catalysed by glutamate-5-semialdehyde dehydrogenase: proA (FF011L_13870).
  N-Acetyl-L-glutamate 5-semialdehyde <=> N-Acetyl-L-glutamate 5-phosphate. N-Acetyl-L-glutamate 5-semialdehyde + Orthophosphate + NADP+ <=> N-Acetyl-L-glutamate 5-phosphate + NADPH + H+ (R03443, EC 1.2.1.38). Catalysed by N-acetyl-gamma-glutamyl-phosphate reductase: argC (FF011L_10700).
  S-Adenosylmethioninamine + Putrescine <=> Spermidine. S-Adenosylmethioninamine + Putrescine <=> 5'-Methylthioadenosine + Spermidine (R01920, EC 2.5.1.16). Catalysed by spermidine synthase: speE (FF011L_22070).
  sn-Glycerol 3-phosphate <=> Glycerone phosphate. sn-Glycerol 3-phosphate + FAD <=> Glycerone phosphate + FADH2 (R00848, EC 1.1.5.3). Catalysed by glycerol-3-phosphate dehydrogenase: glpD (FF011L_00880).
  D-Ribulose 5-phosphate <=> D-Xylulose 5-phosphate (R01529, EC 5.1.3.1). Catalysed by ribulose-phosphate 3-epimerase: rpe (FF011L_19730).
  2-Polyprenyl-6-methoxy-1,4-benzoquinone <=> 2-Polyprenyl-3-methyl-6-methoxy-1,4-benzoquinone. 2-Polyprenyl-6-methoxy-1,4-benzoquinone + S-Adenosyl-L-methionine <=> 2-Polyprenyl-3-methyl-6-methoxy-1,4-benzoquinone + S-Adenosyl-L-homocysteine (R08774). Catalysed by demethylmenaquinone methyltransferase / 2-methoxy-6-polyprenyl-1,4-benzoquinol methylase: ubiE_2, FF011L_55390.
  D-Fructose 6-phosphate <=> D-Fructose 1,6-bisphosphate. ATP + D-Fructose 6-phosphate <=> ADP + D-Fructose 1,6-bisphosphate (R00756, EC 2.7.1.11). Catalysed by ATP-dependent phosphofructokinase / diphosphate-dependent phosphofructokinase: pfp_1 (FF011L_21340), pfp_2 (FF011L_29610).
  D-Fructose 1,6-bisphosphate <=> Glycerone phosphate + D-Glyceraldehyde 3-phosphate (R01068, EC 4.1.2.13). Catalysed by fructose-bisphosphate aldolase, class I: fda_2 (FF011L_31520); fructose-bisphosphate aldolase, class II: fda_1 (FF011L_18820).
  D-Glyceraldehyde 3-phosphate <=> Glycerone phosphate (R01015, EC 5.3.1.1). Catalysed by triosephosphate isomerase (TIM): FF011L_39850.
  D-Glyceraldehyde 3-phosphate <=> 3-Phospho-D-glyceroyl phosphate. D-Glyceraldehyde 3-phosphate + Orthophosphate + NAD+ <=> 3-Phospho-D-glyceroyl phosphate + NADH + H+ (R01061, EC 1.2.1.12). Catalysed by glyceraldehyde 3-phosphate dehydrogenase (phosphorylating): gapA (FF011L_16050).
  D-Glyceraldehyde 3-phosphate + D-Fructose 6-phosphate <=> D-Erythrose 4-phosphate + D-Xylulose 5-phosphate. D-Fructose 6-phosphate + D-Glyceraldehyde 3-phosphate <=> D-Erythrose 4-phosphate + D-Xylulose 5-phosphate (R01067, EC 2.2.1.1). Catalysed by transketolase: tkt (FF011L_24220).
  D-Glyceraldehyde 3-phosphate + Sedoheptulose 7-phosphate <=> D-Xylulose 5-phosphate + D-Ribose 5-phosphate. Sedoheptulose 7-phosphate + D-Glyceraldehyde 3-phosphate <=> D-Ribose 5-phosphate + D-Xylulose 5-phosphate (R01641, EC 2.2.1.1). Catalysed by transketolase: tkt.
  D-Ribose 5-phosphate <=> 5-Phospho-alpha-D-ribose 1-diphosphate. ATP + D-Ribose 5-phosphate <=> AMP + 5-Phospho-alpha-D-ribose 1-diphosphate (R01049, EC 2.7.6.1). Catalysed by ribose-phosphate pyrophosphokinase: prs (FF011L_03870).
  D-Ribose 5-phosphate <=> D-Ribulose 5-phosphate (R01056, EC 5.3.1.6). Catalysed by ribose 5-phosphate isomerase B: rpiB (FF011L_19690), ywlF (FF011L_37250).
  D-Glyceraldehyde 3-phosphate + Sedoheptulose 7-phosphate <=> D-Erythrose 4-phosphate + D-Fructose 6-phosphate. Sedoheptulose 7-phosphate + D-Glyceraldehyde 3-phosphate <=> D-Erythrose 4-phosphate + D-Fructose 6-phosphate (R08575, EC 2.2.1.2). Catalysed by transaldolase: tal_1 (FF011L_18220).
  D-Fructose 6-phosphate <=> D-Fructose 1,6-bisphosphate. D-Fructose 1,6-bisphosphate + H2O <=> D-Fructose 6-phosphate + Orthophosphate (R00762, EC 3.1.3.11). Catalysed by fructose-1,6-bisphosphatase III: fbp (FF011L_04920).
  D-Fructose 6-phosphate <=> D-Fructose 1,6-bisphosphate. Diphosphate + D-Fructose 6-phosphate <=> Orthophosphate + D-Fructose 1,6-bisphosphate (R00764, EC 2.7.1.90). Catalysed by ATP-dependent phosphofructokinase / diphosphate-dependent phosphofructokinase: pfp_1, pfp_2.
  2-Oxoadipate <=> Glutaryl-CoA. 2-Oxoadipate + CoA + NAD+ <=> Glutaryl-CoA + CO2 + NADH + H+ (R01933, EC 1.2.1.-). Catalysed by dihydrolipoyl dehydrogenase: lpdA, lpd; 2-oxoglutarate dehydrogenase E2 component (dihydrolipoamide succinyltransferase): sucB.
  Indole <=> L-Tryptophan. L-Serine + Indole <=> L-Tryptophan + H2O (R00674, EC 4.2.1.20). Catalysed by tryptophan synthase alpha chain: trpA; tryptophan synthase beta chain: trpB.
  L-Arginine <=> Agmatine. L-Arginine <=> Agmatine + CO2 (R00566, EC 4.1.1.19). Catalysed by arginine decarboxylase: speA (FF011L_39760).
  Agmatine <=> N-Carbamoylputrescine. Agmatine + H2O <=> N-Carbamoylputrescine + Ammonia (R01416, EC 3.5.3.12). Catalysed by agmatine deiminase: aguA (FF011L_09900).
  Isocitrate <=> Oxalosuccinate. Isocitrate + NADP+ <=> Oxalosuccinate + NADPH + H+ (R01899, EC 1.1.1.42). Catalysed by isocitrate dehydrogenase: icd (FF011L_08300).
  Oxalosuccinate <=> 2-Oxoglutarate. Oxalosuccinate <=> 2-Oxoglutarate + CO2 (R00268, EC 1.1.1.42). Catalysed by isocitrate dehydrogenase: icd.
  (S)-Malate <=> Fumarate. (S)-Malate <=> Fumarate + H2O (R01082, EC 4.2.1.2). Catalysed by fumarate hydratase, class II: fumC (FF011L_43890).
  D-Glucose 1-phosphate <=> alpha-D-Glucose 6-phosphate (R00959, EC 5.4.2.2). Catalysed by phosphoglucomutase: pgcA (FF011L_07760), pgm (FF011L_48320).
  alpha-D-Glucose 6-phosphate <=> beta-D-Glucose 6-phosphate (R02739, EC 5.3.1.9). Catalysed by glucose-6-phosphate isomerase: pgi (FF011L_41340).
  beta-D-Glucose 6-phosphate <=> D-Glucono-1,5-lactone 6-phosphate. beta-D-Glucose 6-phosphate + NADP+ <=> D-Glucono-1,5-lactone 6-phosphate + NADPH + H+ (R02736, EC 1.1.1.363, 1.1.1.49). Catalysed by glucose-6-phosphate 1-dehydrogenase: zwf (FF011L_00550).
  D-Glucono-1,5-lactone 6-phosphate <=> 6-Phospho-D-gluconate. D-Glucono-1,5-lactone 6-phosphate + H2O <=> 6-Phospho-D-gluconate (R02035, EC 3.1.1.31). Catalysed by 6-phosphogluconolactonase: pgl_2 (FF011L_22410); 6-phosphogluconolactonase: pgl_3 (FF011L_29460).
  6-Phospho-D-gluconate <=> D-Ribulose 5-phosphate. 6-Phospho-D-gluconate + NADP+ <=> D-Ribulose 5-phosphate + CO2 + NADPH + H+ (R01528, EC 1.1.1.44). Catalysed by 6-phosphogluconate dehydrogenase: gndA (FF011L_21320).
  6-Phospho-D-gluconate <=> D-Ribulose 5-phosphate. 6-Phospho-D-gluconate + NAD+ <=> D-Ribulose 5-phosphate + CO2 + NADH + H+ (R10221, EC 1.1.1.343). Catalysed by 6-phosphogluconate dehydrogenase: gndA.
  beta-D-Glucose 6-phosphate <=> D-Glucono-1,5-lactone 6-phosphate. beta-D-Glucose 6-phosphate + NAD+ <=> D-Glucono-1,5-lactone 6-phosphate + NADH + H+ (R10907, EC 1.1.1.363). Catalysed by glucose-6-phosphate 1-dehydrogenase: zwf.
  alpha-D-Glucose 6-phosphate <=> beta-D-Fructose 6-phosphate (R02740, EC 5.3.1.9). Catalysed by glucose-6-phosphate isomerase: pgi.
  alpha-D-Glucose 6-phosphate <=> D-Fructose 6-phosphate (R13199, EC 5.3.1.9). Catalysed by glucose-6-phosphate isomerase: pgi.
  D-Glucose 1-phosphate <=> D-Glucose 6-phosphate (R08639, EC 5.4.2.2). Catalysed by phosphoglucomutase: pgcA, pgm.
  D-Glucose 6-phosphate <=> D-Glucose. ATP + D-Glucose <=> ADP + D-Glucose 6-phosphate (R00299, EC 2.7.1.2). Catalysed by glucokinase: glcK (FF011L_11410), glkA (FF011L_46720).
  D-Glucono-1,5-lactone <=> D-Gluconic acid. D-Glucono-1,5-lactone + H2O <=> D-Gluconic acid (R01519, EC 3.1.1.17). Catalysed by gluconolactonase: gnl_1 (FF011L_00110), gnl_3 (FF011L_40530).
  D-Glucose 6-phosphate <=> D-Fructose 6-phosphate (R00771, EC 5.3.1.9). Catalysed by glucose-6-phosphate isomerase: pgi.
  1D-myo-Inositol 3-phosphate <=> myo-Inositol. 1D-myo-Inositol 3-phosphate + H2O <=> myo-Inositol + Orthophosphate (R01187, EC 3.1.3.25). Catalysed by myo-inositol-1(or 4)-monophosphatase: suhB_1 (FF011L_03690), suhB_2 (FF011L_20650).
  myo-Inositol <=> 2,4,6/3,5-Pentahydroxycyclohexanone. myo-Inositol + NAD+ <=> 2,4,6/3,5-Pentahydroxycyclohexanone + NADH + H+ (R01183, EC 1.1.1.18). Catalysed by myo-inositol 2-dehydrogenase / D-chiro-inositol 1-dehydrogenase: afr_2 (FF011L_22550), afr_8 (FF011L_43670).
  Starch <=> D-Glucose 1-phosphate. Starch + Orthophosphate <=> Amylose + D-Glucose 1-phosphate (R02111, EC 2.4.1.1). Catalysed by glycogen phosphorylase: malP_1 (FF011L_27470), malP_2 (FF011L_38520); 4-alpha-glucanotransferase: malQ (FF011L_38530); 4-alpha-glucanotransferase: amyA (FF011L_10450).
  O-Succinyl-L-homoserine <=> Succinate + L-Cystathionine. O-Succinyl-L-homoserine + L-Cysteine <=> L-Cystathionine + Succinate (R03260, EC 2.5.1.48). Catalysed by cystathionine gamma-synthase: mdeA (FF011L_15170), metC (FF011L_15180).
  Succinate <=> Succinyl-CoA. ATP + Succinate + CoA <=> ADP + Orthophosphate + Succinyl-CoA (R00405, EC 6.2.1.5). Catalysed by succinyl-CoA synthetase alpha subunit: sucD_2 (FF011L_44970); succinyl-CoA synthetase beta subunit: sucC (FF011L_44960).
  Succinate <=> Fumarate. Quinone + Succinate <=> Hydroquinone + Fumarate (R02164, EC 1.3.5.1). Catalysed by succinate dehydrogenase flavoprotein subunit: frdA (FF011L_15270); succinate dehydrogenase iron-sulfur subunit: frdB_1 (FF011L_15280), frdB_2 (FF011L_36150); succinate dehydrogenase cytochrome b subunit: sdhC (FF011L_15260).
  L-Threonine <=> Glycine. L-Threonine <=> Glycine + Acetaldehyde (R00751, EC 4.1.2.48). Catalysed by threonine aldolase: ltaA (FF011L_25400).
  L-Threonine <=> 2-Oxobutanoate. L-Threonine <=> 2-Oxobutanoate + Ammonia (R00996, EC 4.3.1.19). Catalysed by threonine dehydratase: tdcB, ilvA.
  Zeaxanthin <=> Zeaxanthin diglucoside. Zeaxanthin + 2 UDP-glucose <=> Zeaxanthin diglucoside + 2 UDP (R07574, EC 2.4.1.276). Catalysed by zeaxanthin glucosyltransferase: FF011L_07120.
  Fe-coproporphyrin III <=> Coproporphyrin III. Fe-coproporphyrin III + 2 H+ <=> Coproporphyrin III + Fe2+ (R11329, EC 4.99.1.9). Catalysed by protoporphyrin/coproporphyrin ferrochelatase: hemH.
  Aminofructose 6-phosphate <=> Iminoerythrose 4-phosphate. Aminofructose 6-phosphate + D-Ribose 5-phosphate <=> Iminoerythrose 4-phosphate + Sedoheptulose 7-phosphate (R06590, EC 2.2.1.1). Catalysed by transketolase: tkt.
  4,4'-Diaponeurosporene <=> 4,4'-Diaponeurosporenic acid. 4,4'-Diaponeurosporene + 3 Reduced acceptor + 3 Oxygen <=> 4,4'-Diaponeurosporenic acid + 3 Acceptor + 4 H2O (R07654). Catalysed by diapolycopene oxygenase: crtP (FF011L_10680).
  4,4'-Diapolycopene <=> 4,4'-Diapolycopenedial. 4,4'-Diapolycopene + 4 Reduced acceptor + 4 Oxygen <=> 4,4'-Diapolycopenedial + 4 Acceptor + 6 H2O (R09671, EC 1.14.99.44). Catalysed by diapolycopene oxygenase: crtP.
  AMP <=> ADP. ATP + AMP <=> 2 ADP (R00127, EC 2.7.4.3). Catalysed by adenylate kinase: adk_1 (FF011L_16930), adk_2 (FF011L_33100), adk_3 (FF011L_43480).
  IMP <=> 1-(5'-Phosphoribosyl)-5-formamido-4-imidazolecarboxamide. IMP + H2O <=> 1-(5'-Phosphoribosyl)-5-formamido-4-imidazolecarboxamide (R01127, EC 3.5.4.10). Catalysed by phosphoribosylaminoimidazolecarboxamide formyltransferase / IMP cyclohydrolase: purH (FF011L_09470).
  IMP <=> Xanthosine 5'-phosphate. IMP + NAD+ + H2O <=> Xanthosine 5'-phosphate + NADH + H+ (R01130, EC 1.1.1.205). Catalysed by IMP dehydrogenase: guaB_1 (FF011L_24620).
  Xanthosine 5'-phosphate <=> Xanthine. Xanthosine 5'-phosphate + Diphosphate <=> Xanthine + 5-Phospho-alpha-D-ribose 1-diphosphate (R02142, EC 2.4.2.8). Catalysed by hypoxanthine phosphoribosyltransferase: hpt (FF011L_09760).
  Xanthosine 5'-phosphate <=> Xanthosine. Xanthosine 5'-phosphate + H2O <=> Xanthosine + Orthophosphate (R02719, EC 3.1.3.5). Catalysed by 5'/3'-nucleotidase: surE_1 (FF011L_09730), surE_2 (FF011L_40570).
  Xanthosine <=> Xanthine. Xanthosine + Orthophosphate <=> Xanthine + alpha-D-Ribose 1-phosphate (R02297, EC 2.4.2.1). Catalysed by purine-nucleoside phosphorylase: punA_1 (FF011L_09500), punA_2 (FF011L_52900).
  Sulfate <=> Adenylyl sulfate. ATP + Sulfate <=> Diphosphate + Adenylyl sulfate (R00529, EC 2.7.7.4). Catalysed by bifunctional enzyme CysN/CysC: cysNC_1 (FF011L_02480), cysNC_2 (FF011L_18770); sulfate adenylyltransferase subunit 2: cysD_1 (FF011L_02490), cysD_2 (FF011L_18780).
  L-Asparagine <=> L-Aspartate. ATP + L-Aspartate + L-Glutamine + H2O <=> AMP + Diphosphate + L-Asparagine + L-Glutamate (R00578, EC 6.3.5.4). Catalysed by asparagine synthase (glutamine-hydrolysing): asnB_1 (FF011L_00420), asnB_2 (FF011L_19220), FF011L_39120, asnB_3 (FF011L_46340).
  N-Acetylornithine <=> L-Ornithine. N-Acetylornithine + H2O <=> Acetate + L-Ornithine (R00669, EC 3.5.1.16). Catalysed by acetylornithine deacetylase: argE (FF011L_41990).
  (S)-Lactate <=> Pyruvate. (S)-Lactate + NAD+ <=> Pyruvate + NADH + H+ (R00703, EC 1.1.1.27). Catalysed by L-lactate dehydrogenase: ldh2 (FF011L_15490).
  Ethanol <=> Acetaldehyde. Ethanol + NADP+ <=> Acetaldehyde + NADPH + H+ (R00746, EC 1.1.1.2). Catalysed by alcohol/geraniol dehydrogenase (NADP+): ahr (FF011L_22650).
  5-Phosphoribosylamine <=> 5-Phospho-alpha-D-ribose 1-diphosphate. 5-Phosphoribosylamine + Diphosphate + L-Glutamate <=> L-Glutamine + 5-Phospho-alpha-D-ribose 1-diphosphate + H2O (R01072, EC 2.4.2.14). Catalysed by amidophosphoribosyltransferase: purF (FF011L_00060).
  L-Leucine <=> 4-Methyl-2-oxopentanoate. L-Leucine + 2-Oxoglutarate <=> 4-Methyl-2-oxopentanoate + L-Glutamate (R01090, EC 2.6.1.42). Catalysed by branched-chain amino acid aminotransferase: ilvE, dat.
  Butanoyl-CoA <=> Crotonoyl-CoA. Butanoyl-CoA + FAD <=> FADH2 + Crotonoyl-CoA (R01175, EC 1.3.8.1). Catalysed by butyryl-CoA dehydrogenase: mmgC (FF011L_41300).
  alpha-D-Glucose <=> beta-D-Glucose (R01602, EC 5.1.3.3). Catalysed by aldose 1-epimerase: mro_1 (FF011L_14860), mro_2 (FF011L_26370).
  beta-D-Glucose <=> beta-D-Glucose 6-phosphate. ATP + beta-D-Glucose <=> ADP + beta-D-Glucose 6-phosphate (R01600, EC 2.7.1.2). Catalysed by glucokinase: glcK, glkA.
  Apo-[acyl-carrier protein] <=> Acyl-carrier protein. CoA + Apo-[acyl-carrier protein] <=> Adenosine 3',5'-bisphosphate + Acyl-carrier protein (R01625, EC 2.7.8.7). Catalysed by holo-[acyl-carrier protein] synthase: acpS (FF011L_23010); enterobactin synthetase component D / holo-[acyl-carrier protein] synthase: npt.
  alpha-D-Glucose <=> alpha-D-Glucose 6-phosphate. ATP + alpha-D-Glucose <=> ADP + alpha-D-Glucose 6-phosphate (R01786, EC 2.7.1.2). Catalysed by glucokinase: glcK, glkA.
  (S)-3-Hydroxybutanoyl-CoA <=> Acetoacetyl-CoA. (S)-3-Hydroxybutanoyl-CoA + NAD+ <=> Acetoacetyl-CoA + NADH + H+ (R01975, EC 1.1.1.35). Catalysed by 3-hydroxyacyl-CoA dehydrogenase / enoyl-CoA hydratase / 3-hydroxybutyryl-CoA epimerase: fadJ (FF011L_41290); 3-hydroxyacyl-CoA dehydrogenase / enoyl-CoA hydratase / 3-hydroxybutyryl-CoA epimerase / enoyl-CoA isomerase: fadB (FF011L_41610).
  N-Acetylornithine <=> N-Acetyl-L-glutamate 5-semialdehyde. N-Acetylornithine + 2-Oxoglutarate <=> N-Acetyl-L-glutamate 5-semialdehyde + L-Glutamate (R02283, EC 2.6.1.11). Catalysed by acetylornithine/N-succinyldiaminopimelate aminotransferase: rocD2 (FF011L_43080).
  (S)-3-Hydroxybutanoyl-CoA <=> Crotonoyl-CoA. (S)-3-Hydroxybutanoyl-CoA <=> Crotonoyl-CoA + H2O (R03026, EC 4.2.1.17). Catalysed by 3-hydroxyacyl-CoA dehydrogenase / enoyl-CoA hydratase / 3-hydroxybutyryl-CoA epimerase: fadJ; 3-hydroxyacyl-CoA dehydrogenase / enoyl-CoA hydratase / 3-hydroxybutyryl-CoA epimerase / enoyl-CoA isomerase: fadB.
  (S)-2-Methylbutanoyl-CoA <=> 2-Methylbut-2-enoyl-CoA. (S)-2-Methylbutanoyl-CoA + Acceptor <=> 2-Methylbut-2-enoyl-CoA + Reduced acceptor (R03172, EC 1.3.8.1). Catalysed by butyryl-CoA dehydrogenase: mmgC.
  5-Phosphoribosylamine <=> 5'-Phosphoribosylglycinamide. ATP + 5-Phosphoribosylamine + Glycine <=> ADP + Orthophosphate + 5'-Phosphoribosylglycinamide (R04144, EC 6.3.4.13). Catalysed by phosphoribosylamine---glycine ligase: purD (FF011L_49730).
  5'-Phosphoribosylglycinamide <=> 5'-Phosphoribosyl-N-formylglycinamide. 10-Formyltetrahydrofolate + 5'-Phosphoribosylglycinamide <=> Tetrahydrofolate + 5'-Phosphoribosyl-N-formylglycinamide (R04325, EC 2.1.2.2). Catalysed by phosphoribosylglycinamide formyltransferase 1: purN (FF011L_40080).
  5'-Phosphoribosyl-N-formylglycinamide <=> 2-(Formamido)-N1-(5'-phosphoribosyl)acetamidine. ATP + 5'-Phosphoribosyl-N-formylglycinamide + L-Glutamine + H2O <=> ADP + Orthophosphate + 2-(Formamido)-N1-(5'-phosphoribosyl)acetamidine + L-Glutamate (R04463, EC 6.3.5.3). Catalysed by phosphoribosylformylglycinamidine synthase subunit PurQ / glutaminase: purQ; phosphoribosylformylglycinamidine synthase subunit PurSL: purL (FF011L_41030).
  2-(Formamido)-N1-(5'-phosphoribosyl)acetamidine <=> Aminoimidazole ribotide. ATP + 2-(Formamido)-N1-(5'-phosphoribosyl)acetamidine <=> ADP + Orthophosphate + Aminoimidazole ribotide (R04208, EC 6.3.3.1). Catalysed by phosphoribosylformylglycinamidine cyclo-ligase: purM (FF011L_31140).
  Aminoimidazole ribotide <=> 5-Carboxyamino-1-(5-phospho-D-ribosyl)imidazole. ATP + Aminoimidazole ribotide + HCO3- <=> ADP + Orthophosphate + 5-Carboxyamino-1-(5-phospho-D-ribosyl)imidazole (R07404, EC 6.3.4.18). Catalysed by 5-(carboxyamino)imidazole ribonucleotide synthase: purK (FF011L_20290).
  5-Carboxyamino-1-(5-phospho-D-ribosyl)imidazole <=> 1-(5-Phospho-D-ribosyl)-5-amino-4-imidazolecarboxylate (R07405, EC 5.4.99.18). Catalysed by 5-(carboxyamino)imidazole ribonucleotide mutase: purE (FF011L_20300).
  1-(5-Phospho-D-ribosyl)-5-amino-4-imidazolecarboxylate <=> 1-(5'-Phosphoribosyl)-5-amino-4-(N-succinocarboxamide)-imidazole. ATP + 1-(5-Phospho-D-ribosyl)-5-amino-4-imidazolecarboxylate + L-Aspartate <=> ADP + Orthophosphate + 1-(5'-Phosphoribosyl)-5-amino-4-(N-succinocarboxamide)-imidazole (R04591, EC 6.3.2.6). Catalysed by phosphoribosylaminoimidazole-succinocarboxamide synthase: purC (FF011L_41970).
  1-(5'-Phosphoribosyl)-5-amino-4-(N-succinocarboxamide)-imidazole <=> 1-(5'-Phosphoribosyl)-5-amino-4-imidazolecarboxamide. 1-(5'-Phosphoribosyl)-5-amino-4-(N-succinocarboxamide)-imidazole <=> Fumarate + 1-(5'-Phosphoribosyl)-5-amino-4-imidazolecarboxamide (R04559, EC 4.3.2.2). Catalysed by adenylosuccinate lyase: purB (FF011L_16760).
  1-(5'-Phosphoribosyl)-5-amino-4-imidazolecarboxamide <=> 1-(5'-Phosphoribosyl)-5-formamido-4-imidazolecarboxamide. 10-Formyltetrahydrofolate + 1-(5'-Phosphoribosyl)-5-amino-4-imidazolecarboxamide <=> Tetrahydrofolate + 1-(5'-Phosphoribosyl)-5-formamido-4-imidazolecarboxamide (R04560, EC 2.1.2.3). Catalysed by phosphoribosylaminoimidazolecarboxamide formyltransferase / IMP cyclohydrolase: purH.
  (2S,3S)-3-Hydroxy-2-methylbutanoyl-CoA <=> 2-Methylacetoacetyl-CoA. (2S,3S)-3-Hydroxy-2-methylbutanoyl-CoA + NAD+ <=> 2-Methylacetoacetyl-CoA + NADH + H+ (R04203, EC 1.1.1.35). Catalysed by 3-hydroxyacyl-CoA dehydrogenase / enoyl-CoA hydratase / 3-hydroxybutyryl-CoA epimerase: fadJ; 3-hydroxyacyl-CoA dehydrogenase / enoyl-CoA hydratase / 3-hydroxybutyryl-CoA epimerase / enoyl-CoA isomerase: fadB.
  (2S,3S)-3-Hydroxy-2-methylbutanoyl-CoA <=> 2-Methylbut-2-enoyl-CoA. (2S,3S)-3-Hydroxy-2-methylbutanoyl-CoA <=> 2-Methylbut-2-enoyl-CoA + H2O (R04204, EC 4.2.1.17). Catalysed by 3-hydroxyacyl-CoA dehydrogenase / enoyl-CoA hydratase / 3-hydroxybutyryl-CoA epimerase: fadJ; 3-hydroxyacyl-CoA dehydrogenase / enoyl-CoA hydratase / 3-hydroxybutyryl-CoA epimerase / enoyl-CoA isomerase: fadB.
  N6-Acetyl-LL-2,6-diaminoheptanedioate <=> N-Acetyl-L-2-amino-6-oxopimelate. N6-Acetyl-LL-2,6-diaminoheptanedioate + 2-Oxoglutarate <=> N-Acetyl-L-2-amino-6-oxopimelate + L-Glutamate (R04467, EC 2.6.1.-). Catalysed by aminotransferase: aspC_2 (FF011L_38560).
  2-Octaprenyl-6-methoxy-1,4-benzoquinone <=> 2-Octaprenyl-3-methyl-6-methoxy-1,4-benzoquinone. 2-Octaprenyl-6-methoxy-1,4-benzoquinone + S-Adenosyl-L-methionine <=> 2-Octaprenyl-3-methyl-6-methoxy-1,4-benzoquinone + S-Adenosyl-L-homocysteine (R04990). Catalysed by demethylmenaquinone methyltransferase / 2-methoxy-6-polyprenyl-1,4-benzoquinol methylase: ubiE_2, FF011L_55390.
  Diplopterol <=> Squalene. Squalene + H2O <=> Diplopterol (R07323, EC 4.2.1.129). Catalysed by squalene-hopene/tetraprenyl-beta-curcumene cyclase: sqhC (FF011L_18080), FF011L_23770, FF011L_27960.
  D-Fructose <=> D-Fructose 6-phosphate. ATP + D-Fructose <=> ADP + D-Fructose 6-phosphate (R00760, EC 2.7.1.4). Catalysed by fructokinase: kdgK (FF011L_23220).
  UDP-glucose <=> Sucrose 6'-phosphate. UDP-glucose + D-Fructose 6-phosphate <=> UDP + Sucrose 6'-phosphate (R00766, EC 2.4.1.14). Catalysed by sucrose-phosphate synthase: mfpsA (FF011L_55410).
  Sucrose <=> D-Fructose. Sucrose + H2O <=> D-Fructose + D-Glucose (R00801, EC 3.2.1.20). Catalysed by alpha-glucosidase: FF011L_05800.
  Prephytoene diphosphate <=> all-trans-Phytoene + Diphosphate (R07270, EC 2.5.1.32). Catalysed by 15-cis-phytoene synthase: crtB_2.
  Enzyme N6-(dihydrolipoyl)lysine + NAD+ <=> Enzyme N6-(lipoyl)lysine + NADH + H+ (R07618, EC 1.8.1.4). Catalysed by dihydrolipoyl dehydrogenase: lpdA, lpd.

Other genes on the map:
  ppdK (FF011L_26240): Pyruvate, phosphate dikinase [K01006; EC 2.7.9.1]
  FF011L_07840: N-carbamoyl-D-amino acid hydrolase [K12251; EC 3.5.1.53]

Modules complete in this genome:
  Valine/isoleucine biosynthesis, pyruvate => valine / 2-oxobutanoate => isoleucine (M00019)
  Cysteine biosynthesis, serine => cysteine (M00021)
  Shikimate pathway, phosphoenolpyruvate + erythrose-4P => chorismate (M00022)
  Tryptophan biosynthesis, chorismate => tryptophan (M00023)
  Phenylalanine biosynthesis, chorismate => phenylpyruvate => phenylalanine (M00024)
  Histidine biosynthesis, PRPP => histidine (M00026)
  Pantothenate biosynthesis, valine/L-aspartate => pantothenate (M00119)
  Lycopene biosynthesis, geranylgeranyl-PP => lycopene (M00097)
  Leucine biosynthesis, 2-oxoisovalerate => 2-oxoisocaproate (M00432)

Related pathways:
  Glycolysis / Gluconeogenesis; Citrate cycle (TCA cycle); Pentose phosphate pathway; Ascorbate and aldarate metabolism; Mycolic acid biosynthesis; Ubiquinone and other terpenoid-quinone biosynthesis; Arginine biosynthesis; Purine metabolism; Alanine, aspartate and glutamate metabolism; Glycine, serine and threonine metabolism; Monobactam biosynthesis; Cysteine and methionine metabolism; Valine, leucine and isoleucine degradation; Valine, leucine and isoleucine biosynthesis; Lysine biosynthesis; Carbapenem biosynthesis; Histidine metabolism; Tryptophan metabolism; Phenylalanine, tyrosine and tryptophan biosynthesis; Novobiocin biosynthesis; Phosphonate and phosphinate metabolism; Cyanoamino acid metabolism; Starch and sucrose metabolism; Streptomycin biosynthesis; Polyketide sugar unit biosynthesis; Acarbose and validamycin biosynthesis; Glycerolipid metabolism; Glycerophospholipid metabolism; alpha-Linolenic acid metabolism; Glyoxylate and dicarboxylate metabolism; Butanoate metabolism; Riboflavin metabolism; Pantothenate and CoA biosynthesis; Porphyrin metabolism; Terpenoid backbone biosynthesis; Carotenoid biosynthesis; Sesquiterpenoid and triterpenoid biosynthesis; Biosynthesis of various siderophores; Biosynthesis of various antibiotics; Biosynthesis of various plant secondary metabolites
